One subsystem of Diaphorobacter-nitroreducens (paromita98/RECONSTRUCTION-OF-GENOME-SCALE-METABOLIC-MODEL), a genome-scale metabolic model of Diaphorobacter nitroreducens: 8 reactions and 4 genes.

- Glycerol-3-phosphate + Menaquinone 7 -> Glycerone-phosphate + mql7 in the cytosol. glycerol-3-phosphate dehydrogenase (menaquinone 7) (EC 1.1.5.3), no gene assigned.
- Glycerol-3-phosphate + Ubiquinone-8 -> Glycerone-phosphate + Ubiquinol-8 in the cytosol. sn-glycerol 3-phosphate:ubiquinone-8 oxidoreductase (EC 1.1.5.3), no gene assigned.
- Glycerol-3-phosphate + Menaquinone 8 -> Glycerone-phosphate + Menaquinol 8 in the cytosol. glycerol-3-phosphate dehydrogenase (menaquinone-8) (EC 1.1.5.3), no gene assigned.
- Glycerol-3-phosphate + 2-Demethylmenaquinone 8 -> Glycerone-phosphate + 2-Demethylmenaquinol 8 in the cytosol. anaerobic glycerol-3-phosphate dehydrogenase (EC 1.1.5.3), no gene assigned.
- Nitrate + Ubiquinol-8 -> H2O + Nitrite + Ubiquinone-8 in the cytosol. NarA (EC 1.7.5.1), encoded by (NZ_CP016278_1_155838_157355 or NZ_CP016278_1_2802123_2800609) and NZ_CP016278_1_2799885_2799202 and NZ_CP016278_1_2805930_2802169.
- Glycerol-3-phosphate + methylmenaquinone 7 -> Glycerone-phosphate + methymenaquinol 7 in the cytosol. glycerol-3-phosphate dehydrogenase (methylmenaquinone 7) (EC 1.1.5.3), no gene assigned.
- Glycerol-3-phosphate + Q -> Glycerone-phosphate + QH2 in the cytosol. sn-glycerol 3-phosphate:ubiquinone oxidoreductase (EC 1.1.5.3), no gene assigned.
- Glycerol-3-phosphate + Chinone -> Glycerone-phosphate + Quinol in the cytosol. sn-glycerol 3-phosphate:quinone oxidoreductase (EC 1.1.5.3), no gene assigned.

Genes: NZ_CP016278_1_155838_157355, NZ_CP016278_1_2802123_2800609, NZ_CP016278_1_2799885_2799202, NZ_CP016278_1_2805930_2802169

Subsystem: nitrate reduction IX (dissimilatory)